# Cardiolipin Biosynthesis CL(12:0/12:0/15:0/27:1(11Z)) (SMP0005134, PW005932)

Organism: Saccharomyces cerevisiae
Category: Metabolic

## Description
The biosynthesis of cardiolipin (CL) begins in the endoplasmic reticulum. Glycerone phosphate interacts with an NADPH resulting in the release of NADP and glycerol 3-phosphate. Glycerol 3-phosphate reacts with glycerol-3-phosphate O-acyltransferase resulting in the release of 1-acyl-sn-glycerol 3-phosphate (lysophosphatidic acid or LysoPA). The resulting compound reacts with an acyl-CoA via lysophosphatidate acyltransferase, resulting in the release of a phosphatidic acid (PA or 1,2-diacyl-sn-glycerol 3-phosphate). Phosphatidic acid is transported to the mitochondrial outer membrane. Once in, it gets transported into the mitochondrial inner membrane. The phosphatidic acid reacts with cytidine triphosphate through a phosphatidate cytidyltransferase resulting in the release of a CDP-diacylglycerol (CDP-DG). The resulting compound reacts with a glycerol 3-phosphate through a CDP-diacylglycerol-glycerol-3-phosphate 3-phosphatidyltransferase resulting in the release of cytidine monophosphate and phosphatidylglycerophosphate (PGP). PGP reacts with phosphatidylglycerophosphatase GEP4 resulting in the release of phosphatidylglycerol (PG). PG reacts with a CDP-DG through a cardiolipin synthase resulting in the release of CL and cytidine monophosphate. Cardiolipin remodelling begins with the removal of an acyl chain to form 1-monolysocardiolipin (1-MLCL) via the lipase Cld1p. This is followed by the enzyme Taz1p transferring an acyl chain from a phospholipid (e.g. phosphatidylcholine) to reform cardiolipin.

## Steps
1. Hydrogen Ion + Glycerone phosphate + NADPH => NADP + Glycerol 3-phosphate
2. (2E)-Hexadecenoyl-CoA + Glycerol 3-phosphate => Coenzyme A + 1-palmitoylglycerol 3-phosphate; enzyme: Glycerol-3-phosphate O-acyltransferase (GPT2, SCT1)
3. Palmityl-CoA + 1-palmitoylglycerol 3-phosphate => Coenzyme A + PA(12:0/12:0); enzyme: oleoyl-CoA: lysophosphatidate acyltransferase (LOA1, ALE1, TGL4, SLC1, TGL5)
4. Transport: PA(12:0/12:0) [Endoplasmic Reticulum] => PA(12:0/12:0) [Mitochondrial Outer Membrane]; transporter: ERMES COMPLEX (MMM1, MDM12, MDM10, MDM34)
5. Transport: PA(12:0/12:0) [Mitochondrial Outer Membrane] => PA(12:0/12:0) [Inner Membrane]; transporter: Ups1/Mdm35p heterodimer (UPS1, MDM35)
6. Cytidine triphosphate + Hydrogen Ion + PA(12:0/12:0) => CDP-DG(12:0/12:0) + Pyrophosphate; enzyme: Phosphatidate cytidylyltransferase (CDS1, TAM41); EC 2.7.7.41
7. CDP-DG(12:0/12:0) + Glycerol 3-phosphate => Cytidine monophosphate + PGP(12:0/12:0) + Hydrogen Ion; enzyme: CDP-diacylglycerol--glycerol-3-phosphate 3-phosphatidyltransferase (PGS1); EC 2.7.8.5
8. Water + PGP(12:0/12:0) => PG(12:0/12:0) + Phosphate; enzyme: Phosphatidylglycerophosphatase GEP4, mitochondrial (GEP4); EC 3.1.3.27
9. PG(12:0/12:0) + CDP-DG(15:0/27:1(11Z)) => Cytidine monophosphate + Hydrogen Ion + CL(12:0/12:0/15:0/27:1(11Z)); enzyme: Cardiolipin synthase (CMP-forming) (CRD1); EC 2.7.8.41
10. CL(12:0/12:0/15:0/27:1(11Z)) => CL(12:0/12:0/15:0/27:1(11Z)) (the change is not specified)
11. CL(12:0/12:0/15:0/27:1(11Z)) => 1-MLCL(0:0/16:0/16:0/16:0); enzyme: lipase Cldp1 (CENPK1137D_3078)
12. 1-MLCL(0:0/16:0/16:0/16:0) => 2-MLCL(16:0/16:0/16:0/0:0)
13. 2-MLCL(16:0/16:0/16:0/0:0) => 2-MLCL(16:0/16:0/16:0/0:0) (the change is not specified)
14. 2-MLCL(16:0/16:0/16:0/0:0) => CL(12:0/12:0/15:0/27:1(11Z)); enzyme: transacylase Taz1p (CENPK1137D_1833)

## Proteins
Glycerol-3-phosphate O-acyltransferase 2 (GPT2, P36148); Glycerol-3-phosphate O-acyltransferase 1 (SCT1, P32784); acyl-CoA:lyso-phospholipid acyltransferase (ALE1, Q08548); Probable 1-acyl-sn-glycerol-3-phosphate acyltransferase (SLC1, P33333); Lipase 4 (TGL4, P36165); Lysophosphatidic acid:oleoyl-CoA acyltransferase 1 (LOA1, Q06508); Lipase 5 (TGL5, Q12043); CDP-diacylglycerol--glycerol-3-phosphate 3-phosphatidyltransferase (PGS1, P25578); Phosphatidate cytidylyltransferase, mitochondrial (TAM41, P53230); Phosphatidylglycerophosphatase GEP4, mitochondrial (GEP4, P38812); Protein UPS1, mitochondrial (UPS1, Q05776); Mitochondrial distribution and morphology protein 34 (MDM34, P53083); Phosphatidate cytidylyltransferase (CDS1, P38221); Mitochondrial distribution and morphology protein 35 (MDM35, O60200); Maintenance of mitochondrial morphology protein 1 (MMM1, P41800); Mitochondrial distribution and morphology protein 10 (MDM10, P18409); Mitochondrial distribution and morphology protein 12 (MDM12, Q92328); Cardiolipin synthase (CMP-forming) (CRD1, Q07560); lipase Cldp1 (CENPK1137D_3078, N1P9W4); transacylase Taz1p (CENPK1137D_1833, N1NWI7)

## Metabolites
(2E)-Hexadecenoyl-CoA; 1-MLCL(0:0/16:0/16:0/16:0); 1-palmitoylglycerol 3-phosphate; 2-MLCL(16:0/16:0/16:0/0:0); CDP-DG(12:0/12:0); CDP-DG(15:0/27:1(11Z)); CL(12:0/12:0/15:0/27:1(11Z)); Coenzyme A; Cytidine monophosphate; Cytidine triphosphate; Glycerol 3-phosphate; Glycerone phosphate; Hydrogen Ion; NADP; NADPH; PA(12:0/12:0); PG(12:0/12:0); PGP(12:0/12:0); Palmityl-CoA; Phosphate; Pyrophosphate; Water